Glycine and Serine Metabolism in Bacillus subtilis subsp. subtilis str. 168
Subsystem of cl2-2a_transposed_filled_constrained (YahyaFarooqi/AntiGEM), a genome-scale metabolic model of Bacillus subtilis subsp. subtilis str. 168. It holds 4 reactions and 4 genes.
The model file names no subsystems; reactions are grouped by the subsystem or pathway that their identifiers have in BiGG, VMH, KEGG or MetaCyc, so a group may be only a fragment of its pathway.

reaction | equation | compartment | EC | gene rule | PMID
Phosphoglycerate dehydrogenase | 3-Phospho-D-glycerate + NAD+ → 3-Phosphohydroxypyruvate + H+ + NADH | cytosol | 1.1.1.95 | serA | -
Phosphoserine transaminase | 3-Phosphohydroxypyruvate + L-Glutamate → 2-Oxoglutarate + O-Phospho-L-serine | cytosol | 2.6.1.52 | serC | -
Phosphoserine phosphatase (L-serine) | H2O + O-Phospho-L-serine → Phosphate + L-Serine | cytosol | 3.1.3.3 | rsbX | -
Glycine hydroxymethyltransferase, reversible | L-Serine + 5,6,7,8-Tetrahydrofolate → Glycine + H2O + 5,10-Methylenetetrahydrofolate | cytosol | 2.1.2.1 | glyA | -

Genes: glyA, serC, rsbX, serA